# Fluorobenzoate degradation - Klebsiella pneumoniae subsp. pneumoniae KPNIH32
KEGG pathway kpg00364
Organism: Klebsiella pneumoniae subsp. pneumoniae KPNIH32 (Prokaryotes > Bacteria > Enterobacteria > Klebsiella)
Projected from a reference pathway through KEGG orthologs, so not all of it need apply to this organism.
Class: Metabolism > Xenobiotics biodegradation and metabolism

[Reactions]
* 2-Fluorobenzoate => 2-Fluorocyclohexadiene-cis,cis-1,2-diol-1-carboxylate. 2-Fluorobenzoate + NADH + H+ + Oxygen <=> 2-Fluorocyclohexadiene-cis,cis-1,2-diol-1-carboxylate + NAD+ (R08100, EC 1.14.12.10). Catalysed by benzoate/toluate 1,2-dioxygenase subunit alpha: KPNIH32_14415; benzoate/toluate 1,2-dioxygenase subunit beta: KPNIH32_14410; benzoate/toluate 1,2-dioxygenase reductase component: KPNIH32_14405.
* 2-Fluorobenzoate => 6-Fluorocyclohexadiene-cis,cis-1,2-diol-1-carboxylate. 2-Fluorobenzoate + NADH + H+ + Oxygen <=> 6-Fluorocyclohexadiene-cis,cis-1,2-diol-1-carboxylate + NAD+ (R08101, EC 1.14.12.10). Catalysed by benzoate/toluate 1,2-dioxygenase subunit alpha: KPNIH32_14415; benzoate/toluate 1,2-dioxygenase subunit beta: KPNIH32_14410; benzoate/toluate 1,2-dioxygenase reductase component: KPNIH32_14405.
* 3-Fluorocatechol => 2-Fluoro-cis,cis-muconate. 3-Fluorocatechol + Oxygen <=> 2-Fluoro-cis,cis-muconate (R08114, EC 1.13.11.1). Catalysed by catechol 1,2-dioxygenase: KPNIH32_14420.
* 5-Fluoromuconolactone => 2-Maleylacetate. 5-Fluoromuconolactone + H2O <=> 2-Maleylacetate + Hydrofluoric acid (R08120, EC 3.1.1.45). Catalysed by carboxymethylenebutenolidase: KPNIH32_00940.
* 4-Fluorocatechol => 3-Fluoro-cis,cis-muconate. 4-Fluorocatechol + Oxygen <=> 3-Fluoro-cis,cis-muconate (R08115, EC 1.13.11.1). Catalysed by catechol 1,2-dioxygenase: KPNIH32_14420.
* 3-Fluoro-cis,cis-muconate <=> 4-Fluoromuconolactone (R08116, EC 5.5.1.1). Catalysed by muconate cycloisomerase: KPNIH32_14430.
* 4-Fluoromuconolactone => 2-Maleylacetate. 4-Fluoromuconolactone + H2O <=> 2-Maleylacetate + Hydrofluoric acid (R08121, EC 3.1.1.45). Catalysed by carboxymethylenebutenolidase: KPNIH32_00940.
* 3-Fluorobenzoate => 3-Fluorocyclohexadiene-cis,cis-1,2-diol-1-carboxylate. 3-Fluorobenzoate + NADH + Oxygen + H+ <=> 3-Fluorocyclohexadiene-cis,cis-1,2-diol-1-carboxylate + NAD+ (R08108, EC 1.14.12.10). Catalysed by benzoate/toluate 1,2-dioxygenase subunit alpha: KPNIH32_14415; benzoate/toluate 1,2-dioxygenase subunit beta: KPNIH32_14410; benzoate/toluate 1,2-dioxygenase reductase component: KPNIH32_14405.
* 3-Fluorocyclohexadiene-cis,cis-1,2-diol-1-carboxylate => 3-Fluorocatechol. 3-Fluorocyclohexadiene-cis,cis-1,2-diol-1-carboxylate + NAD+ <=> 3-Fluorocatechol + NADH + CO2 + H+ (R08111, EC 1.3.1.25). Catalysed by dihydroxycyclohexadiene carboxylate dehydrogenase: benD (KPNIH32_14400).
* 3-Fluorobenzoate => 5-Fluorocyclohexadiene-cis,cis-1,2-diol-1-carboxylate. 3-Fluorobenzoate + NADH + H+ + Oxygen <=> 5-Fluorocyclohexadiene-cis,cis-1,2-diol-1-carboxylate + NAD+ (R08109, EC 1.14.12.10). Catalysed by benzoate/toluate 1,2-dioxygenase subunit alpha: KPNIH32_14415; benzoate/toluate 1,2-dioxygenase subunit beta: KPNIH32_14410; benzoate/toluate 1,2-dioxygenase reductase component: KPNIH32_14405.
* 5-Fluorocyclohexadiene-cis,cis-1,2-diol-1-carboxylate => 4-Fluorocatechol. 5-Fluorocyclohexadiene-cis,cis-1,2-diol-1-carboxylate + NAD+ <=> 4-Fluorocatechol + NADH + CO2 + H+ (R08112, EC 1.3.1.25). Catalysed by dihydroxycyclohexadiene carboxylate dehydrogenase: benD.
* 4-Fluorobenzoate => 4-Fluorocyclohexadiene-cis,cis-1,2-diol-1-carboxylate. 4-Fluorobenzoate + NADH + H+ + Oxygen <=> 4-Fluorocyclohexadiene-cis,cis-1,2-diol-1-carboxylate + NAD+ (R08110, EC 1.14.12.10). Catalysed by benzoate/toluate 1,2-dioxygenase subunit alpha: KPNIH32_14415; benzoate/toluate 1,2-dioxygenase subunit beta: KPNIH32_14410; benzoate/toluate 1,2-dioxygenase reductase component: KPNIH32_14405.
* 4-Fluorocyclohexadiene-cis,cis-1,2-diol-1-carboxylate => 4-Fluorocatechol. 4-Fluorocyclohexadiene-cis,cis-1,2-diol-1-carboxylate + NAD+ <=> 4-Fluorocatechol + NADH + CO2 + H+ (R08113, EC 1.3.1.25). Catalysed by dihydroxycyclohexadiene carboxylate dehydrogenase: benD.
